NAD metabolism in Mus musculus
Subsystem of iMM_madrid (HelikarLab/COMO), a genome-scale metabolic model of Mus musculus. It holds 27 reactions and 30 genes.

1. NAD nucleosidase,extracellular (NADNe), EC 3.2.2.5, 3.2.2.6, 3.5.1.-
   H2O + NAD+ → H+ + Adenosine-5'-Diphosphate-Ribose + Nicotinamide  (extracellular space)
   Genes: Cd38

2. NADP nucleosidase (NADPN), EC 3.2.2.6
   H2O + NADP+ → H+ + Adenosine-5'-Diphosphate-D-Ribose 2-Phosphate + Nicotinamide  (cytosol)

3. NMN synthetase (NMNS), EC 2.4.2.12
   H+ + Nicotinamide + 5-Phospho-Alpha-D-Ribose 1-Diphosphate → Diphosphate + Nicotinamide Ribotide  (cytosol)
   Genes: Nampt

4. Nicotinamide-nucleotide adenylyltransferase (NMNAT), EC 2.7.7.1, 2.7.7.18
   ATP + H+ + Nicotinamide Ribotide ⇌ NAD+ + Diphosphate  (cytosol)
   Genes: Nmnat3 or Nmnat2

5. Nicotinamide-nucleotide amidase (NMNDA), EC 3.5.1.42
   H2O + Nicotinamide Ribotide ⇌ Ammonium + Nicotinate D-Ribonucleotide  (cytosol)

6. NAPRTase (rev) (NAPRT), EC 2.4.2.11
   H+ + Nicotinate + 5-Phospho-Alpha-D-Ribose 1-Diphosphate ⇌ Diphosphate + Nicotinate D-Ribonucleotide  (cytosol)
   Genes: Naprt or Qprt

7. Deamino-NAD+ nucleotidohydrolase (DNADDP), EC 3.6.1.22, 3.6.1.9
   H2O + Deamino-Nad+ ⇌ 2 H+ + AMP + Nicotinate D-Ribonucleotide  (cytosol)
   Genes: (Enpp3 and Nudt12) or (Enpp1 and Nudt12)

8. Nicotinate-nucleotide adenylyltransferase (NNATr), EC 2.7.7.1, 2.7.7.18
   ATP + H+ + Nicotinate D-Ribonucleotide → Diphosphate + Deamino-Nad+  (cytosol)
   Genes: Nmnat3 or Nmnat2 or Nmnat1

9. Nicotinate-mononucleotide adenylyltransferase (NADS2), EC 6.3.5.1
   H2O + ATP + L-Glutamine + Deamino-Nad+ → H+ + NAD+ + L-Glutamate + AMP + Diphosphate  (cytosol)
   Genes: Nadsyn1

10. NAD synthase (nh3) (NADS1), EC 6.3.1.5, 6.3.5.1
   Ammonium + ATP + Deamino-Nad+ → H+ + NAD+ + AMP + Diphosphate  (cytosol)
   Genes: Nadsyn1

11. 5'-nucleotidase (NT5C), EC 3.1.3.-, 3.1.3.5
   H2O + Nicotinate D-Ribonucleotide → Orthophosphate + Nicotinate D-Ribonucleoside  (cytosol)
   Genes: Nt5c2 or Nt5c or Nt5c1b or Nt5c1a or Nt5c3 or Nt5e

12. Nicotinate D-ribonucleotide synthase (ATP) (NICRNS), EC 2.7.1.173
   ATP + Nicotinate D-Ribonucleoside → ADP + H+ + Nicotinate D-Ribonucleotide  (cytosol)

13. Nicotinamide N methyltransferase (NNMT), EC 2.1.1.1
   S-Adenosyl-L-Methionine + Nicotinamide → 1-Methylnicotinamide + S-Adenosyl-L-Homocysteine  (cytosol)
   Genes: Nnmt

14. Purine nucleoside phosphorylase (PNP), EC 2.4.2.1
   Orthophosphate + N-Ribosylnicotinamide ⇌ H+ + Nicotinamide + Alpha-D-Ribose 1-Phosphate  (cytosol)
   Genes: Pnp2 or Pnp

15. Nucleotide phosphatase (NP1), EC 2.4.2.1
   H+ + Nicotinate + Alpha-D-Ribose 1-Phosphate → Orthophosphate + Nicotinate D-Ribonucleoside  (cytosol)
   Genes: Pnp2 or Pnp

16. NADP nucleosidase,extracellular (NADPNe), EC 3.2.2.6
   H2O + NADP+ → H+ + Adenosine-5'-Diphosphate-D-Ribose 2-Phosphate + Nicotinamide  (extracellular space)
   Genes: Cd38

17. Nicotinamide nucleotide adenylyltransferase  mitochondrial (NMNATm), EC 2.7.7.1, 2.7.7.18
   H+ + ATP + Nicotinamide Ribotide → NAD+ + Diphosphate  (mitochondrion)
   Genes: Nmnat3

18. Nicotinamide-nucleotide adenylyltransferase (NMNATn), EC 2.7.7.1, 2.7.7.18
   ATP + H+ + Nicotinamide Ribotide → Diphosphate + NAD+  (nucleus)
   Genes: Nmnat1

19. ATP:nicotinamide-nucleotide adenylyltransferase, nucleus (NNATn), EC 2.7.7.1, 2.7.7.18
   ATP + H+ + Nicotinate D-Ribonucleotide → Diphosphate + Deamino-Nad+  (nucleus)
   Genes: Nmnat1

20. NAD synthase  nh3   nuclear (NADS1n), EC 6.3.1.5, 6.3.5.1
   ATP + Ammonium + Deamino-Nad+ → Diphosphate + H+ + NAD+ + AMP  (nucleus)
   Genes: Nadsyn1

21. Ribosylnicotinamide kinase (RNMK), EC 2.7.1.22
   ATP + N-Ribosylnicotinamide → ADP + H+ + Nicotinamide Ribotide  (cytosol)
   Genes: Nmrk1

22. NAD(P) transhydrogenase (THD1m), EC 1.6.1.2, 1.6.1.5
   NADP+ [mitochondrion] + H+ [cytosol] + NADH [mitochondrion] → H+ [mitochondrion] + NADPH [mitochondrion] + NAD+ [mitochondrion]
   Genes: Nnt

23. NAD kinase (NADK), EC 2.7.1.23
   ATP + NAD+ → ADP + H+ + NADP+  (cytosol)
   Genes: Nadk

24. Nicotinate-nucleotide diphosphorylase (carboxylating) (NNDPR), EC 2.4.2.19
   2 H+ + 5-Phospho-Alpha-D-Ribose 1-Diphosphate + Quinolinic Acid → CO2 + Diphosphate + Nicotinate D-Ribonucleotide  (cytosol)
   Genes: Qprt

25. NAD nucleosidase (NADN), EC 3.2.2.5, 3.2.2.6, 3.5.1.-
   H2O + NAD+ → H+ + Adenosine-5'-Diphosphate-Ribose + Nicotinamide  (cytosol)

26. NAD diphosphatase (NADDP), EC 3.6.1.22, 3.6.1.9
   H2O + NAD+ → 2 H+ + AMP + Nicotinamide Ribotide  (cytosol)
   Genes: Nudt12

27. NADP phosphatase (NADPPPS), EC 3.1.3.-, 3.1.3.1, 3.1.3.2
   H2O + NADP+ → Orthophosphate + NAD+  (cytosol)
   Genes: Acp3 or Acp5 or Acp4 or Acp1 or Pxylp1 or Acp6 or Acp7

Genes: Cd38, Nmnat3, Nmnat1, Nmnat2, Nampt, Nnmt, Pnp2, Pnp, Nmrk1, Nnt, Naprt, Qprt, Enpp3, Nudt12, Enpp1, Nadk, Nadsyn1, Nt5c2, Nt5c, Nt5c1b, Nt5c1a, Nt5c3, Nt5e, Acp3, Acp5, Acp4, Acp1, Pxylp1, Acp6, Acp7